One subsystem of Cylindrospermopsis_raciborskii_CS-505_net_KBase_model (jackmeersman/ComputationalBiologyResearch), a genome-scale metabolic model of Cylindrospermopsis raciborskii: 27 reactions and 21 genes.
The model file names no subsystems; reactions are grouped by the subsystem or pathway that their identifiers have in BiGG, VMH, KEGG or MetaCyc, so a group may be only a fragment of its pathway.

1. Dodecanoyl acyl carrier protein malonyl CoA C acyltransferasedecarboxylating oxoacyl and enoyl reducing, EC 1.3.1.9, 2.3.1.86
   NADH + 2 H+ + (2E)-Dodecenoyl-[acp] => NAD + Dodecanoyl-ACP  (cytosol_0)
   Genes: kb|g.2127.peg.3732

2. dodecanoyl acyl carrier protein malonyl acyl carrier protein C acyltransferase decarboxylating, EC 2.3.1.179, 2.3.1.180, 2.3.1.41
   Dodecanoyl-ACP + Malonyl-acyl-carrierprotein- => CO2 + 3-oxotetradecanoyl-acp + ACP  (cytosol_0)
   Genes: ((kb|g.2127.peg.3229) and (kb|g.2127.peg.2879 or kb|g.2127.peg.1186 or kb|g.2127.peg.1960)) or ((kb|g.2127.peg.3354))

3. 3R 3 Hydroxytetradecanoyl acyl carrier protein NADP oxidoreductase, EC 1.1.1.100, 2.3.1.85, 2.3.1.86
   NADP + HMA <=> NADPH + 3-oxotetradecanoyl-acp  (cytosol_0)
   Genes: kb|g.2127.peg.1884 or kb|g.2127.peg.969 or kb|g.2127.peg.2816

4. Acyl carrier protein acetyltransferase
   CoA + H+ + hexadecanoyl-acp <=> Palmitoyl-CoA + ACP  (cytosol_0)
   Genes: kb|g.2127.peg.102 or kb|g.2127.peg.66 or kb|g.2127.peg.622 or kb|g.2127.peg.3527 or kb|g.2127.peg.2596

5. Malonyl CoA acyl carrier protein S malonyltransferase, EC 2.3.1.39, 2.3.1.85, 2.3.1.86
   H+ + Malonyl-CoA + ACP <=> CoA + Malonyl-acyl-carrierprotein-  (cytosol_0)
   Genes: kb|g.2127.peg.3527 or kb|g.2127.peg.2596 or kb|g.2127.peg.622 or kb|g.2127.peg.66 or kb|g.2127.peg.102

6. butyryl acyl carrier protein malonyl acyl carrier protein C acyltransferase decarboxylating, EC 2.3.1.179, 2.3.1.180, 2.3.1.41
   Butyryl-ACP + Malonyl-acyl-carrierprotein- => CO2 + 3-Oxohexanoyl-[acp] + ACP  (cytosol_0)
   Genes: ((kb|g.2127.peg.3229) and (kb|g.2127.peg.1186 or kb|g.2127.peg.1960 or kb|g.2127.peg.2879)) or ((kb|g.2127.peg.3354))

7. (3R)-3-Hydroxyhexanoyl-[acyl-carrier-protein]:NADP+ oxidoreductase, EC 1.1.1.100, 2.3.1.85, 2.3.1.86
   NADP + D-3-Hydroxyhexanoyl-[acp] <=> NADPH + 3-Oxohexanoyl-[acp]  (cytosol_0)
   Genes: kb|g.2127.peg.2816 or kb|g.2127.peg.969 or kb|g.2127.peg.1884

8. acetyl-CoA:[acyl-carrier-protein] S-acetyltransferase, EC 2.3.1.179, 2.3.1.180, 2.3.1.38
   Acetyl-CoA + ACP <=> CoA + Acetyl-ACP  (cytosol_0)
   Genes: (kb|g.2127.peg.3229) and (kb|g.2127.peg.2879 or kb|g.2127.peg.1960 or kb|g.2127.peg.1186)

9. Acyl acyl carrier protein malonyl acyl carrier protein C acyltransferase decarboxylating, EC 2.3.1.179, 2.3.1.180, 2.3.1.41
   Malonyl-acyl-carrierprotein- + Acetyl-ACP => CO2 + Acetoacetyl-ACP + ACP  (cytosol_0)
   Genes: ((kb|g.2127.peg.3229) and (kb|g.2127.peg.2879 or kb|g.2127.peg.1186 or kb|g.2127.peg.1960)) or ((kb|g.2127.peg.3354))

10. (3R)-3-Hydroxybutanoyl-[acyl-carrier protein]:NADP+ oxidoreductase, EC 1.1.1.100, 2.3.1.85, 2.3.1.86
   NADP + (R)-3-Hydroxybutanoyl-[acyl-carrier protein] <=> NADPH + Acetoacetyl-ACP  (cytosol_0)
   Genes: kb|g.2127.peg.2816 or kb|g.2127.peg.969 or kb|g.2127.peg.1884

11. hexanoyl acyl carrier protein malonyl acyl carrier protein C acyltransferase decarboxylating, EC 2.3.1.179, 2.3.1.180, 2.3.1.41
   H+ + Hexanoyl-ACP + Malonyl-acyl-carrierprotein- => CO2 + 3-oxooctanoyl-acp + ACP  (cytosol_0)
   Genes: ((kb|g.2127.peg.1186 or kb|g.2127.peg.1960 or kb|g.2127.peg.2879) and (kb|g.2127.peg.3229)) or ((kb|g.2127.peg.3354))

12. (3R)-3-Hydroxyoctanoyl-[acyl-carrier-protein]:NADP+ oxidoreductase, EC 1.1.1.100, 2.3.1.85, 2.3.1.86
   NADP + (R)-3-Hydroxyoctanoyl-[acyl-carrier protein] <=> NADPH + H+ + 3-oxooctanoyl-acp  (cytosol_0)
   Genes: kb|g.2127.peg.1884 or kb|g.2127.peg.969 or kb|g.2127.peg.2816

13. Decanoyl acyl carrier protein malonyl acyl carrier protein C acyltransferase decarboxylating, EC 2.3.1.179, 2.3.1.180, 2.3.1.41
   Decanoyl-ACP + Malonyl-acyl-carrierprotein- => CO2 + 3-oxododecanoyl-acp + ACP  (cytosol_0)
   Genes: ((kb|g.2127.peg.3229) and (kb|g.2127.peg.1186 or kb|g.2127.peg.1960 or kb|g.2127.peg.2879)) or ((kb|g.2127.peg.3354))

14. (3R)-3-Hydroxydodecanoyl-[acyl-carrier-protein]:NADP+ oxidoreductase, EC 1.1.1.100, 2.3.1.85, 2.3.1.86
   NADP + D-3-Hydroxydodecanoyl-[acp] <=> NADPH + 3-oxododecanoyl-acp  (cytosol_0)
   Genes: kb|g.2127.peg.2816 or kb|g.2127.peg.1884 or kb|g.2127.peg.969

15. Tetradecanoyl acyl carrier protein malonyl acyl carrier protein C acyltransferase decarboxylating, EC 2.3.1.179, 2.3.1.180, 2.3.1.41
   Myristoyl-ACP + Malonyl-acyl-carrierprotein- => CO2 + 3-oxohexadecanoyl-acp + ACP  (cytosol_0)
   Genes: ((kb|g.2127.peg.3229) and (kb|g.2127.peg.2879 or kb|g.2127.peg.1960 or kb|g.2127.peg.1186)) or ((kb|g.2127.peg.3354))

16. (3R)-3-Hydroxypalmitoyl-[acyl-carrier-protein]:NADP+ oxidoreductase, EC 1.1.1.100, 2.3.1.85, 2.3.1.86
   NADP + R-3-hydroxypalmitoyl-acyl-carrierprotein- <=> NADPH + 3-oxohexadecanoyl-acp  (cytosol_0)
   Genes: kb|g.2127.peg.2816 or kb|g.2127.peg.969 or kb|g.2127.peg.1884

17. Octanoyl acyl carrier protein malonyl acyl carrier protein C acyltransferase decarboxylating, EC 2.3.1.179, 2.3.1.180, 2.3.1.41
   Octanoyl-ACP + Malonyl-acyl-carrierprotein- => CO2 + 3-oxodecanoyl-acp + ACP  (cytosol_0)
   Genes: ((kb|g.2127.peg.1186 or kb|g.2127.peg.1960 or kb|g.2127.peg.2879) and (kb|g.2127.peg.3229)) or ((kb|g.2127.peg.3354))

18. (3R)-3-Hydroxydecanoyl-[acyl-carrier-protein]:NADP+ oxidoreductase, EC 1.1.1.100, 2.3.1.85, 2.3.1.86
   NADP + (R)-3-Hydroxydecanoyl-[acyl-carrier protein] <=> NADPH + H+ + 3-oxodecanoyl-acp  (cytosol_0)
   Genes: kb|g.2127.peg.969 or kb|g.2127.peg.1884 or kb|g.2127.peg.2816

19. Decanoyl acyl carrier protein malonyl CoA C acyltransferasedecarboxylating oxoacyl and enoyl reducing, EC 1.3.1.9, 2.3.1.86
   NADH + 2 H+ + (2E)-Decenoyl-[acp] => NAD + Decanoyl-ACP  (cytosol_0)
   Genes: kb|g.2127.peg.3732

20. Butyryl acyl carrier protein malonyl CoA C acyltransferasedecarboxylating oxoacyl and enoyl reducing, EC 1.3.1.9, 2.3.1.86
   NADH + 2 H+ + But-2-enoyl-[acyl-carrier protein] => NAD + Butyryl-ACP  (cytosol_0)
   Genes: kb|g.2127.peg.3732

21. rxn07579, EC 1.3.1.-, 1.3.1.9
   NADH + H+ + (2E)-Octadecenoyl-[acp] <=> NAD + Stearoyl-[acyl-carrier protein]  (cytosol_0)
   Genes: kb|g.2127.peg.3732

22. Octanoyl acyl carrier protein malonyl CoA C acyltransferasedecarboxylating oxoacyl and enoyl reducing, EC 1.3.1.9, 2.3.1.86
   NADH + H+ + (2E)-Octenoyl-[acp] => NAD + Octanoyl-ACP  (cytosol_0)
   Genes: kb|g.2127.peg.3732

23. Palmitate:CoA ligase (AMP-forming), EC 6.2.1.3
   ATP + CoA + Palmitate => PPi + AMP + H+ + Palmitoyl-CoA  (cytosol_0)
   Genes: kb|g.2127.peg.339 or kb|g.2127.peg.483 or kb|g.2127.peg.2892 or kb|g.2127.peg.672 or kb|g.2127.peg.867 or kb|g.2127.peg.2307

24. Acetyl-CoA:carbon-dioxide ligase (ADP-forming), EC 6.4.1.2
   ATP + Acetyl-CoA + H2CO3 <=> ADP + Phosphate + H+ + Malonyl-CoA  (cytosol_0)
   Genes: kb|g.2127.peg.3235

25. Hexadecanoyl acyl carrier protein malonyl CoA C acyltransferasedecarboxylating oxoacyl and enoyl reducing, EC 1.3.1.9, 2.3.1.86
   NADH + H+ + (2E)-Hexadecenoyl-[acp] => NAD + hexadecanoyl-acp  (cytosol_0)
   Genes: kb|g.2127.peg.3732

26. Tetradecanoyl acyl carrier protein malonyl CoA C acyltransferasedecarboxylating oxoacyl and enoyl reducing, EC 1.3.1.9, 2.3.1.86
   NADH + 2 H+ + (2E)-Tetradecenoyl-[acp] => NAD + Myristoyl-ACP  (cytosol_0)
   Genes: kb|g.2127.peg.3732

27. Hexanoyl acyl carrier protein malonyl CoA C acyltransferasedecarboxylating oxoacyl and enoyl reducing, EC 1.3.1.9, 2.3.1.86
   NADH + H+ + (2E)-Hexenoyl-[acp] => NAD + Hexanoyl-ACP  (cytosol_0)
   Genes: kb|g.2127.peg.3732

Subsystem: Fatty acid biosynthesis